One subsystem of 84112.437 (emmamglass/ProbioticsAndWomensHealth), a genome-scale metabolic model of Eggerthella lenta: 5 reactions and 6 genes.
The model file names no subsystems; reactions are grouped by the subsystem or pathway that their identifiers have in BiGG, VMH, KEGG or MetaCyc, so a group may be only a fragment of its pathway.
Identifiers like wci:WS105_0555 are KEGG genes, often of other species, which seem to stand in for this genome's matching genes.

- BIOT + ATP => Biotinyl-5-AMP + PPi in the cytosol. Biotin:CoA ligase (AMP-forming) (EC 6.2.1.11, 6.3.4.10, 6.3.4.11), encoded by wci:WS105_0555 or ele:Elen_2894 or ele:Elen_2684.
- Apo-[carboxylase] + Biotinyl-5-AMP <=> Holo-[carboxylase] + AMP + 2 H+ in the cytosol. Biotinyl-5'-AMP:apo-[carboxylase] ligase (AMP-forming) (EC 6.3.4.10, 6.3.4.11, 6.3.4.15), encoded by wci:WS105_0555 or ele:Elen_2894 or ele:Elen_2684.
- 7-8-Diaminononanoate + ATP + CO2 => Dethiobiotin + ADP + Phosphate + 3 H+ in the cytosol. 7,8-Diaminononanoate:carbon-dioxide cyclo-ligase (EC 6.3.3.3), encoded by sgl:SG1466.
- O-[S-(6-methoxycarbonylhexanoyl)pantetheine-4'-phosphoryl]-L-serine(1-) residue + H2O <=> 7-Hydroxy-7-oxoheptanoyl-[acyl-carrier protein] + Methanol in the cytosol. Pimelyl-[Acyl-Carrier Protein] Methyl Ester Hydrolase (EC 3.1.1.85), encoded by fad:CDH04_04940.
- S-Adenosyl-L-methionine + Malonyl-CoA <=> Malonyl-CoA methyl ester + S-Adenosyl-homocysteine in the cytosol. S-Adenosyl-L-Methionine:Malonyl-Coa O-Methyltransferase (EC 2.1.1.197), encoded by vvu:VV1_2941.

Subsystem: Biotin metabolism